Tryptophan metabolism in Neisseria gonorrhoeae FA 1090
Subsystem of 242231.10 (emmamglass/PATHGENN), a genome-scale metabolic model of Neisseria gonorrhoeae FA 1090. It holds 10 reactions and 7 genes.
The model file names no subsystems; reactions are grouped by the subsystem or pathway that their identifiers have in BiGG, VMH, KEGG or MetaCyc, so a group may be only a fragment of its pathway.
Identifiers like ngk:NGK_0882 are KEGG genes, often of other species, which seem to stand in for this genome's matching genes.

1. 2-Oxoadipate Dehydrogenase Complex (rxn33618_c), EC 1.2.4.2, 1.8.1.4, 2.3.1.61
   2-Oxoadipate + NAD + CoA <=> Glutaryl-CoA + NADH + CO2  (cytosol)
   Genes: ngk:NGK_0882

2. Indole Acetamide Hydrolase (rxn38702_c), EC 3.5.1.4
   Indole-3-acetamide + H2O => Indoleacetate + NH3  (cytosol)
   Genes: vei:Veis_0353

3. 3-Indoleacetonitrile aminohydrolase (rxn38356_c), EC 3.5.5.1
   3-Indoleacetonitrile + 2 H2O <=> NH3 + Indoleacetate  (cytosol)
   Genes: pse:NH8B_1273

4. 3-Hydroxyanthranilate:oxygen 3,4-oxidoreductase (decyclizing) (rxn01927_c), EC 1.13.11.6
   3-Hydroxyanthranilate + O2 => 2-Amino-3-carboxymuconate semialdehyde  (cytosol)
   Genes: rhz:RHPLAN_14590

5. 2-Aminomuconate Aminohydrolase (rxn02743_c), EC 3.5.99.5
   o-Aminomuconate + H2O => NH3 + 4-Oxalocrotonate  (cytosol)
   Genes: thes:FHQ07_01255

6. Hydorogen-peroxide:hydrogen-peroxide oxidoreductase (rxn11962_c), EC 1.11.1.21, 1.11.1.6
   4 O2 + 2 3-Hydroxyanthranilate => 2 O2- + Cinnavalininate + 2 H2O2 + 2 H+  (cytosol)
   Genes: ngo:NGO1767

7. Tryptamine:Oxygen Oxidoreductase(Deaminating) (rxn31773_c), EC 1.4.3.22, 1.4.3.4, 1.4.3.6
   Tryptamine + H2O + O2 => Indoleacetaldehyde + NH3 + H2O2  (cytosol)
   Genes: bgz:XH91_30775

8. Serotonin Oxidase (rxn21114_c), EC 1.4.3.4
   Serotonin + H2O + O2 => 5-Hydroxyindoleacetaldehyde + NH3 + H2O2  (cytosol)
   Genes: bgz:XH91_30775

9. 3-Hydroxykynurenamine:Oxygen Oxidoreductase(Deaminating)(Flavin-Containing) (rxn03358_c), EC 1.4.3.4
   3-Hydroxykynurenamine + O2 => Quinoline-4,8-diol + NH3 + H2O2  (cytosol)
   Genes: bgz:XH91_30775

10. 5-Hydroxykynurenamine:Oxygen Oxidoreductase(Deaminating)(Flavin-Containing) (rxn03359_c), EC 1.4.3.4
   5-Hydroxykynurenamine + O2 => Quinoline-4,6-diol + NH3 + H2O2  (cytosol)
   Genes: bgz:XH91_30775

Genes: ngk:NGK_0882, vei:Veis_0353, rhz:RHPLAN_14590, thes:FHQ07_01255, pse:NH8B_1273, ngo:NGO1767, bgz:XH91_30775